A KEGG organism pathway
Organism: Coxiella burnetii CbuG_Q212 (Prokaryotes > Bacteria > other Gammaproteobacteria > Coxiella)
Derived from the reference map by orthology, which does not show that the pathway is active here.

Reaction sequence 1:
Step 1: L-Glutamate => L-Glutamyl-tRNA(Glu). tRNA(Glu) + L-Glutamate + ATP <=> L-Glutamyl-tRNA(Glu) + Diphosphate + AMP (R05578, EC 6.1.1.17). Catalysed by glutamyl-tRNA synthetase: gltX2 (CbuG_1803).
Step 2: L-Glutamyl-tRNA(Glu) => (S)-4-Amino-5-oxopentanoate. L-Glutamyl-tRNA(Glu) + NADPH + H+ <=> (S)-4-Amino-5-oxopentanoate + tRNA(Glu) + NADP+ (R04109, EC 1.2.1.70). Catalysed by glutamyl-tRNA reductase: hemA (CbuG_1974).
Step 3: (S)-4-Amino-5-oxopentanoate => 5-Aminolevulinate. 5-Aminolevulinate <=> (S)-4-Amino-5-oxopentanoate (R02272, EC 5.4.3.8). Catalysed by glutamate-1-semialdehyde 2,1-aminomutase: hemL (CbuG_0257).
Step 4: 5-Aminolevulinate => Porphobilinogen. 2 5-Aminolevulinate <=> Porphobilinogen + 2 H2O (R00036, EC 4.2.1.24). Catalysed by porphobilinogen synthase: hemB (CbuG_0593).
Step 5: Porphobilinogen => Hydroxymethylbilane. 4 Porphobilinogen + H2O <=> Hydroxymethylbilane + 4 Ammonia (R00084, EC 2.5.1.61). Catalysed by hydroxymethylbilane synthase: hemC (CbuG_2075).
Step 6: Hydroxymethylbilane => Uroporphyrinogen III. Hydroxymethylbilane <=> Uroporphyrinogen III + H2O (R03165, EC 4.2.1.75). Catalysed by uroporphyrinogen-III synthase: hemD (CbuG_2078).
Step 7: Uroporphyrinogen III => Coproporphyrinogen III. Uroporphyrinogen III <=> Coproporphyrinogen III + 4 CO2 (R03197, EC 4.1.1.37). Catalysed by uroporphyrinogen decarboxylase: hemE (CbuG_1732).
Step 8: Coproporphyrinogen III => Protoporphyrinogen IX. Coproporphyrinogen III + Oxygen <=> Protoporphyrinogen IX + 2 CO2 + 2 H2O (R03220, EC 1.3.3.3). Catalysed by coproporphyrinogen III oxidase: hemF (CbuG_0110).
Step 9: Protoporphyrinogen IX => Protoporphyrin. Protoporphyrinogen IX + 3 Acceptor <=> Protoporphyrin + 3 Reduced acceptor (R12605, EC 1.3.99.-). Catalysed by protoporphyrinogen IX oxidase: CbuG_0255.
Step 10: Protoporphyrin => Heme. Protoporphyrin + Fe2+ <=> Heme + 2 H+ (R00310, EC 4.98.1.1). Catalysed by protoporphyrin/coproporphyrin ferrochelatase: hemH (CbuG_1969).

Further reactions:
- Uroporphyrinogen III => Precorrin 2. 2 S-Adenosyl-L-methionine + Uroporphyrinogen III <=> 2 S-Adenosyl-L-homocysteine + Precorrin 2 (R03194, EC 2.1.1.107). Catalysed by uroporphyrin-III C-methyltransferase: CbuG_2081.
- Coproporphyrin III => Fe-coproporphyrin III. Fe-coproporphyrin III + 2 H+ <=> Coproporphyrin III + Fe2+ (R11329, EC 4.99.1.9). Catalysed by protoporphyrin/coproporphyrin ferrochelatase: hemH.
- Uroporphyrinogen I => Coproporphyrinogen I. Uroporphyrinogen I <=> Coproporphyrinogen I + 4 CO2 (R04972, EC 4.1.1.37). Catalysed by uroporphyrinogen decarboxylase: hemE.
- Heme => Heme O. Heme + H2O + trans,trans-Farnesyl diphosphate <=> Heme O + Diphosphate (R07411, EC 2.5.1.141). Catalysed by heme o synthase: cyoE (CbuG_1011).

This pathway is Porphyrin metabolism - Coxiella burnetii CbuG_Q212.
KEGG pathway cbg00860
Class: Metabolism > Metabolism of cofactors and vitamins

Porphyrins are a group of chemical compounds with the backbone ring structure consisting of four linked pyrrole units. Metal complexes of porphyrins, as well as those of corrinoids with the one-carbon shorter ring structure, play important biological roles. They include iron-containing heme, magnesium-containing chlorophyll, nickel-containing coenzyme F430 and cobalt-containing cobamide (such as vitamin B12 coenzyme) as shown in this map.

Modules complete in this genome:
- Heme biosynthesis, plants and bacteria, glutamate => heme (M00121)
